D-Arginine and D-ornithine metabolism in an organism or community that the file does not name
Subsystem of S49_minglc_871_04-11-2021 (andreas-wagner-uzh/community-assembly-2022), a genome-scale metabolic model of an organism or community that the file does not name. It holds 5 reactions.
The model file names no subsystems; reactions are grouped by the subsystem or pathway that their identifiers have in BiGG, VMH, KEGG or MetaCyc, so a group may be only a fragment of its pathway.

1. D-Arginine amidinohydrolase (R02458)
   H2O + D-Arginine -> urea + D-Ornithine  (cytosol)

2. L-Ornithine racemase (R00672)
   Ornithine <-> D-Ornithine  (cytosol)

3. D-Ornithine 4,5-aminomutase (R02461)
   D-Ornithine <-> 2,4-Diaminopentanoate  (cytosol)

4. D-threo-2,4-diaminopentanoate:NADP+ oxidoreductase(phosphorylating) (R04201)
   H2O + NADP + 2,4-Diaminopentanoate <-> NADPH + NH3 + H+ + 2-Amino-4-oxopentanoate  (cytosol)

5. D-Ornithine:oxygen oxidoreductase (deaminating) (R02457)
   H2O + O2 + D-Ornithine -> NH3 + H2O2 + 2-Oxo-5-aminovalerate  (cytosol)